A KEGG organism pathway
Organism: Solanum stenotomum (Eukaryotes > Plants > Eudicots > Nightshade family) (part 1 of 6)
The steps and any description are KEGG's general ones. This genome's genes are matched to them by orthology.

Reaction sequence 1 (genes listed for only part of it):
(1) (S)-2,3-Epoxysqualene <=> Cycloartenol (R03200, EC 5.4.99.8). Catalysed by cycloartenol synthase: 125849846, 125855823, 125867561.
(2) Cycloartenol <=> 24-Methylidenecycloartanol. Cycloartenol + S-Adenosyl-L-methionine <=> 24-Methylidenecycloartanol + S-Adenosyl-L-homocysteine (R07481, EC 2.1.1.41). Catalysed by sterol 24-C-methyltransferase: 125853521, 125866069.
(3) 24-Methylidenecycloartanol <=> 3beta-Hydroxy-4beta,14alpha-dimethyl-9beta,19-cyclo-5alpha-ergost-24(24(1))-en-4alpha-carboxylate. 24-Methylidenecycloartanol + 6 Ferrocytochrome b5 + 3 Oxygen + 6 H+ <=> 3beta-Hydroxy-4beta,14alpha-dimethyl-9beta,19-cyclo-5alpha-ergost-24(24(1))-en-4alpha-carboxylate + 6 Ferricytochrome b5 + 4 H2O (R12377, EC 1.14.18.10). Catalysed by plant 4,4-dimethylsterol C-4alpha-methyl-monooxygenase: 125845263, 125878424.
(4) 3beta-Hydroxy-4beta,14alpha-dimethyl-9beta,19-cyclo-5alpha-ergost-24(24(1))-en-4alpha-carboxylate <=> Cycloeucalenone. 3beta-Hydroxy-4beta,14alpha-dimethyl-9beta,19-cyclo-5alpha-ergost-24(24(1))-en-4alpha-carboxylate + NAD+ <=> Cycloeucalenone + NADH + CO2 + H+ (R12371, EC 1.1.1.418). Catalysed by plant 3beta-hydroxysteroid-4alpha-carboxylate 3-dehydrogenase: 125848854, 125849035, 125863127.
(5) Cycloeucalenone <=> Cycloeucalenol. Reaction R12399. No gene is listed for this step.
(6) Cycloeucalenol <=> Obtusifoliol (R03775, EC 5.5.1.9). Catalysed by cycloeucalenol cycloisomerase: 125862621.
(7) Obtusifoliol <=> 4alpha-Methyl-5alpha-ergosta-8,14,24(28)-trien-3beta-ol. Obtusifoliol + 3 [Reduced NADPH---hemoprotein reductase] + 3 Oxygen <=> 4alpha-Methyl-5alpha-ergosta-8,14,24(28)-trien-3beta-ol + Formate + 3 [Oxidized NADPH---hemoprotein reductase] + 4 H2O (R05731, EC 1.14.14.154). Catalysed by sterol 14alpha-demethylase: 125844087.
(8) 4alpha-Methyl-5alpha-ergosta-8,14,24(28)-trien-3beta-ol <=> 4alpha-Methylfecosterol. 4alpha-Methyl-5alpha-ergosta-8,14,24(28)-trien-3beta-ol + NADPH + H+ <=> 4alpha-Methylfecosterol + NADP+ (R07483, EC 1.3.1.70). Catalysed by Delta14-sterol reductase: 125870473.
(9) 4alpha-Methylfecosterol <=> 24-Methylenelophenol (R07484, EC 5.3.3.5). Catalysed by cholestenol Delta-isomerase: 125873275.
(10) 24-Methylenelophenol <=> 24-Ethylidenelophenol. S-Adenosyl-L-methionine + 24-Methylenelophenol <=> S-Adenosyl-L-homocysteine + 24-Ethylidenelophenol (R05776, EC 2.1.1.143). Catalysed by 24-methylenesterol C-methyltransferase: 125852512, 125865197, 125867501.
(11) 24-Ethylidenelophenol <=> 4alpha-Carboxy-stigmasta-7,24(24(1))-dien-3beta-ol. 24-Ethylidenelophenol + 6 Ferrocytochrome b5 + 3 Oxygen + 6 H+ <=> 4alpha-Carboxy-stigmasta-7,24(24(1))-dien-3beta-ol + 6 Ferricytochrome b5 + 4 H2O (R12379, EC 1.14.18.11). Catalysed by plant 4alpha-monomethylsterol monooxygenase: 125872604, 125872754.
(12) 4alpha-Carboxy-stigmasta-7,24(24(1))-dien-3beta-ol <=> Avenastenone. 4alpha-Carboxy-stigmasta-7,24(24(1))-dien-3beta-ol + NAD+ <=> Avenastenone + NADH + CO2 + H+ (R12376, EC 1.1.1.418). Catalysed by plant 3beta-hydroxysteroid-4alpha-carboxylate 3-dehydrogenase: 125848854, 125849035, 125863127.
(13) Avenastenone <=> Delta7-Avenasterol. Reaction R12401. No gene is listed for this step.
(14) Delta7-Avenasterol <=> 5-Dehydroavenasterol. Delta7-Avenasterol + 2 Ferrocytochrome b5 + Oxygen + 2 H+ <=> 5-Dehydroavenasterol + 2 Ferricytochrome b5 + 2 H2O (R07486, EC 1.14.19.20). Catalysed by Delta7-sterol 5-desaturase: 125846856, 125846865, 125848547.
(15) 5-Dehydroavenasterol <=> Isofucosterol (R07487, EC 1.3.1.21). Catalysed by 7-dehydrocholesterol reductase: 125872987, 125873602.
(16) Isofucosterol <=> beta-Sitosterol. Isofucosterol + NADPH + H+ <=> beta-Sitosterol + NADP+ (R07488, EC 1.3.1.-). Catalysed by Delta24-sterol reductase: 125846238, 125846322.
(17) From the product of step 9: 24-Methylenelophenol <=> 3beta-Hydroxyergosta-7,24(24(1))-dien-4alpha-carboxylate. 24-Methylenelophenol + 6 Ferrocytochrome b5 + 3 Oxygen + 6 H+ <=> 3beta-Hydroxyergosta-7,24(24(1))-dien-4alpha-carboxylate + 6 Ferricytochrome b5 + 4 H2O (R12378, EC 1.14.18.11). Catalysed by plant 4alpha-monomethylsterol monooxygenase: 125872604, 125872754.
(18) 3beta-Hydroxyergosta-7,24(24(1))-dien-4alpha-carboxylate <=> Episterone. 3beta-Hydroxyergosta-7,24(24(1))-dien-4alpha-carboxylate + NAD+ <=> Episterone + NADH + CO2 + H+ (R12375, EC 1.1.1.418). Catalysed by plant 3beta-hydroxysteroid-4alpha-carboxylate 3-dehydrogenase: 125848854, 125849035, 125863127.
(19) Episterone <=> Episterol. Reaction R12400. No gene is listed for this step.
(20) Episterol <=> 5-Dehydroepisterol. Episterol + 2 Ferrocytochrome b5 + Oxygen + 2 H+ <=> 5-Dehydroepisterol + 2 Ferricytochrome b5 + 2 H2O (R07491, EC 1.14.19.20). Catalysed by Delta7-sterol 5-desaturase: 125846856, 125846865, 125848547.
(21) 5-Dehydroepisterol <=> 24-Methylenecholesterol (R07492, EC 1.3.1.21). Catalysed by 7-dehydrocholesterol reductase: 125872987, 125873602.
(22) 24-Methylenecholesterol <=> Campesterol. 24-Methylenecholesterol + NADPH + H+ <=> Campesterol + NADP+ (R07493, EC 1.3.1.-). Catalysed by Delta24-sterol reductase: 125846238, 125846322.

Reaction sequence 2 (genes listed for only part of it):
(1) (9Z,12Z,15Z)-Octadecatrienoic acid <=> 13(S)-HPOT. (9Z,12Z,15Z)-Octadecatrienoic acid + Oxygen <=> 13(S)-HPOT (R07869, EC 1.13.11.12). Catalysed by lipoxygenase: 125857468, 125866833, 125868970, 125869252, 125871936, 125872713, 125872719.
(2) 13(S)-HPOT <=> (9Z,15Z)-(13S)-12,13-Epoxyoctadeca-9,11,15-trienoic acid. 13(S)-HPOT <=> (9Z,15Z)-(13S)-12,13-Epoxyoctadeca-9,11,15-trienoic acid + H2O (R07863, EC 4.2.1.92). Catalysed by hydroperoxide dehydratase: 125843683, 125855083, 125865454, 125866235, 125871906.
(3) (9Z,15Z)-(13S)-12,13-Epoxyoctadeca-9,11,15-trienoic acid <=> (9S,13S,15Z)-12-Oxophyto-10,15-dienoate (R03402, EC 5.3.99.6). Catalysed by allene oxide cyclase: 125848995.
(4) (9S,13S,15Z)-12-Oxophyto-10,15-dienoate <=> (9S,13S,15Z)-12-Oxo-10,11-dihydrophyto-15-enoate. (9S,13S,15Z)-12-Oxo-10,11-dihydrophyto-15-enoate + NADP+ <=> (9S,13S,15Z)-12-Oxophyto-10,15-dienoate + NADPH + H+ (R03401, EC 1.3.1.42). Catalysed by 12-oxophytodienoic acid reductase: 125843581, 125844383, 125844689, 125845955, 125852904, 125862924, 125862926, 125864653, 125876266.
(5) (9S,13S,15Z)-12-Oxo-10,11-dihydrophyto-15-enoate <=> OPC8-CoA. ATP + (9S,13S,15Z)-12-Oxo-10,11-dihydrophyto-15-enoate + CoA <=> AMP + Diphosphate + OPC8-CoA (R07887, EC 6.2.1.-). Catalysed by OPC-8:0 CoA ligase 1: 125845607, 125862370.
(6) OPC8-CoA <=> trans-2-Enoyl-OPC8-CoA. OPC8-CoA + FAD <=> trans-2-Enoyl-OPC8-CoA + FADH2 (R07888, EC 1.3.3.6). Catalysed by acyl-CoA oxidase: 125841509, 125843170, 125855214, 125864400, 125864743, 125866229.
(7) trans-2-Enoyl-OPC8-CoA <=> 3-Oxo-OPC8-CoA. 3-Hydroxy-OPC8-CoA <=> trans-2-Enoyl-OPC8-CoA + H2O (R07889, EC 4.2.1.17). Catalysed by enoyl-CoA hydratase/3-hydroxyacyl-CoA dehydrogenase: 125841791, 125853782, 125861844, 125861910, 125872449, 125876862. Alternatively: 3-Hydroxy-OPC8-CoA + NAD+ <=> 3-Oxo-OPC8-CoA + NADH + H+ (R07890, EC 1.1.1.211, 1.1.1.35). Catalysed by enoyl-CoA hydratase/3-hydroxyacyl-CoA dehydrogenase: 125841791, 125853782, 125861844, 125861910, 125872449, 125876862.
(8) 3-Oxo-OPC8-CoA <=> OPC6-CoA. OPC6-CoA + Acetyl-CoA <=> CoA + 3-Oxo-OPC8-CoA (R07891, EC 2.3.1.16). Catalysed by acetyl-CoA acyltransferase 1: 125870903, 125870928.
(9) OPC6-CoA <=> trans-2-Enoyl-OPC6-CoA. OPC6-CoA + FAD <=> trans-2-Enoyl-OPC6-CoA + FADH2 (R07892, EC 1.3.3.6). Catalysed by acyl-CoA oxidase: 125841509, 125843170, 125855214, 125864400, 125864743, 125866229.
(10) trans-2-Enoyl-OPC6-CoA <=> 3-Oxo-OPC6-CoA. 3-Hydroxy-OPC6-CoA <=> trans-2-Enoyl-OPC6-CoA + H2O (R07893, EC 4.2.1.17). Catalysed by enoyl-CoA hydratase/3-hydroxyacyl-CoA dehydrogenase: 125841791, 125853782, 125861844, 125861910, 125872449, 125876862. Alternatively: 3-Hydroxy-OPC6-CoA + NAD+ <=> 3-Oxo-OPC6-CoA + NADH + H+ (R07894, EC 1.1.1.211, 1.1.1.35). Catalysed by enoyl-CoA hydratase/3-hydroxyacyl-CoA dehydrogenase: 125841791, 125853782, 125861844, 125861910, 125872449, 125876862.
(11) 3-Oxo-OPC6-CoA <=> OPC4-CoA. OPC4-CoA + Acetyl-CoA <=> CoA + 3-Oxo-OPC6-CoA (R07895, EC 2.3.1.16). Catalysed by acetyl-CoA acyltransferase 1: 125870903, 125870928.
(12) OPC4-CoA <=> trans-2-Enoyl-OPC4-CoA. OPC4-CoA + FAD <=> trans-2-Enoyl-OPC4-CoA + FADH2 (R07896, EC 1.3.3.6). Catalysed by acyl-CoA oxidase: 125841509, 125843170, 125855214, 125864400, 125864743, 125866229.
(13) trans-2-Enoyl-OPC4-CoA <=> 3-Oxo-OPC4-CoA. 3-Hydroxy-OPC4-CoA <=> trans-2-Enoyl-OPC4-CoA + H2O (R07897, EC 4.2.1.17). Catalysed by enoyl-CoA hydratase/3-hydroxyacyl-CoA dehydrogenase: 125841791, 125853782, 125861844, 125861910, 125872449, 125876862. Alternatively: 3-Hydroxy-OPC4-CoA + NAD+ <=> 3-Oxo-OPC4-CoA + NADH + H+ (R07898, EC 1.1.1.211, 1.1.1.35). Catalysed by enoyl-CoA hydratase/3-hydroxyacyl-CoA dehydrogenase: 125841791, 125853782, 125861844, 125861910, 125872449, 125876862.
(14) 3-Oxo-OPC4-CoA <=> (+)-7-Isojasmonic acid CoA. (+)-7-Isojasmonic acid CoA + Acetyl-CoA <=> CoA + 3-Oxo-OPC4-CoA (R07899, EC 2.3.1.16). Catalysed by acetyl-CoA acyltransferase 1: 125870903, 125870928.
(15) (+)-7-Isojasmonic acid CoA => (+)-7-Isojasmonic acid. Reaction R07902. No gene is listed for this step.

Reaction sequence 3 (genes listed for only part of it):
(1) L-Phenylalanine <=> trans-Cinnamate. L-Phenylalanine <=> trans-Cinnamate + Ammonia (R00697, EC 4.3.1.24). Catalysed by phenylalanine ammonia-lyase: 125845819, 125857497, 125859798, 125863624, 125864552, 125864554, 125866946, 125870205, 125871461, 125871462.
(2) trans-Cinnamate <=> 4-Coumarate. trans-Cinnamate + [Reduced NADPH---hemoprotein reductase] + Oxygen <=> 4-Coumarate + [Oxidized NADPH---hemoprotein reductase] + H2O (R02253, EC 1.14.14.91). Catalysed by trans-cinnamate 4-monooxygenase: 125866849, 125875133.
(3) New starting compound: L-Tyrosine <=> 4-Coumarate. Reaction R00737. No gene is listed for this step.
(4) 4-Coumarate <=> p-Coumaroyl-CoA. ATP + 4-Coumarate + CoA <=> AMP + Diphosphate + p-Coumaroyl-CoA (R01616, EC 6.2.1.12). Catalysed by 4-coumarate--CoA ligase: 125842488, 125844285, 125846484, 125857991, 125858398, 125859673, 125860422, 125862293, 125872307, 125877866.
(5) p-Coumaroyl-CoA <=> 4-Hydroxycinnamyl aldehyde. 4-Hydroxycinnamyl aldehyde + CoA + NADP+ <=> p-Coumaroyl-CoA + NADPH + H+ (R01615, EC 1.2.1.44). Catalysed by cinnamoyl-CoA reductase: 125849754, 125849755, 125849757, 125849758, 125850024, 125860017.
(6) 4-Hydroxycinnamyl aldehyde <=> 4-Coumaryl alcohol. 4-Hydroxycinnamyl aldehyde + NADPH + H+ <=> 4-Coumaryl alcohol + NADP+ (R07437, EC 1.1.1.195). Catalysed by cinnamyl-alcohol dehydrogenase: 125841790, 125842176, 125843281, 125846922, 125847931, 125852770, 125857512, 125861821; cinnamyl-alcohol dehydrogenase: 125848178, 125848738, 125871722.
(7) From the product of step 4: p-Coumaroyl-CoA <=> 4-Coumaroylshikimate. p-Coumaroyl-CoA + Shikimate <=> CoA + 4-Coumaroylshikimate (R02416, EC 2.3.1.133). Catalysed by shikimate O-hydroxycinnamoyltransferase: 125842014, 125850230, 125850694, 125851314, 125852095, 125852096, 125856176, 125856177, 125858249, 125861196, 125863308, 125868745, 125872430, 125875988, 125876308, 125877551, 125877819.
(8) 4-Coumaroylshikimate <=> 5-O-Caffeoylshikimic acid. 4-Coumaroylshikimate + [Reduced NADPH---hemoprotein reductase] + Oxygen <=> 5-O-Caffeoylshikimic acid + [Oxidized NADPH---hemoprotein reductase] + H2O (R06582, EC 1.14.14.96). Catalysed by 5-O-(4-coumaroyl)-D-quinate 3'-monooxygenase: 125863836, 125865331, 125865642, 125865643, 125865644, 125865645, 125871059.
(9) 5-O-Caffeoylshikimic acid <=> Caffeoyl-CoA. 5-O-Caffeoylshikimic acid + CoA <=> Caffeoyl-CoA + Shikimate (R07433, EC 2.3.1.133). Catalysed by shikimate O-hydroxycinnamoyltransferase: 125842014, 125850230, 125850694, 125851314, 125852095, 125852096, 125856176, 125856177, 125858249, 125861196, 125863308, 125868745, 125872430, 125875988, 125876308, 125877551, 125877819.
(10) Caffeoyl-CoA <=> Feruloyl-CoA. S-Adenosyl-L-methionine + Caffeoyl-CoA <=> S-Adenosyl-L-homocysteine + Feruloyl-CoA (R01942, EC 2.1.1.104). Catalysed by caffeoyl-CoA O-methyltransferase: 125846603, 125846605, 125853394, 125856376, 125856377, 125858573, 125864873.
(11) Feruloyl-CoA <=> Coniferyl aldehyde. Coniferyl aldehyde + CoA + NADP+ <=> Feruloyl-CoA + NADPH + H+ (R02193, EC 1.2.1.44). Catalysed by cinnamoyl-CoA reductase: 125849754, 125849755, 125849757, 125849758, 125850024, 125860017.
(12) Coniferyl aldehyde <=> Coniferyl alcohol. Coniferyl alcohol + NADP+ <=> Coniferyl aldehyde + NADPH + H+ (R02593, EC 1.1.1.195). Catalysed by cinnamyl-alcohol dehydrogenase: 125841790, 125842176, 125843281, 125846922, 125847931, 125852770, 125857512, 125861821; cinnamyl-alcohol dehydrogenase: 125848178, 125848738, 125871722.
(13) From the product of step 11: Coniferyl aldehyde <=> 5-Hydroxyconiferaldehyde. Coniferyl aldehyde + NADPH + H+ + Oxygen <=> 5-Hydroxyconiferaldehyde + NADP+ + H2O (R06572, EC 1.14.13.-). Catalysed by ferulate-5-hydroxylase: 125848253.
(14) 5-Hydroxyconiferaldehyde <=> Sinapoyl aldehyde. 5-Hydroxyconiferaldehyde + S-Adenosyl-L-methionine <=> Sinapoyl aldehyde + S-Adenosyl-L-homocysteine (R06576, EC 2.1.1.68). Catalysed by caffeic acid 3-O-methyltransferase / acetylserotonin O-methyltransferase / flavone 3'-O-methyltransferase: 125850018, 125858515, 125864991, 125872242, 125874005, 125874309, 125874334, 125874421, 125874422, 125874423, 125874424, 125874437.
(15) Sinapoyl aldehyde <=> Sinapyl alcohol. Sinapyl alcohol + NADP+ <=> Sinapoyl aldehyde + NADPH + H+ (R03918, EC 1.1.1.195). Catalysed by cinnamyl-alcohol dehydrogenase: 125841790, 125842176, 125843281, 125846922, 125847931, 125852770, 125857512, 125861821; cinnamyl-alcohol dehydrogenase: 125848178, 125848738, 125871722.

Reaction sequence 4:
(1) Phytyl diphosphate + Homogentisate <=> 2-Methyl-6-phytylquinol. Phytyl diphosphate + Homogentisate <=> 2-Methyl-6-phytylquinol + Diphosphate + CO2 (R07500, EC 2.5.1.115). Catalysed by homogentisate phytyltransferase / homogentisate geranylgeranyltransferase: 125842850, 125877793.
(2) 2-Methyl-6-phytylquinol <=> 2,3-Dimethyl-5-phytylquinol. 2-Methyl-6-phytylquinol + S-Adenosyl-L-methionine <=> 2,3-Dimethyl-5-phytylquinol + S-Adenosyl-L-homocysteine (R07501, EC 2.1.1.295). Catalysed by MPBQ/MSBQ methyltransferase: 125857861, 125871311.
(3) 2,3-Dimethyl-5-phytylquinol <=> gamma-Tocopherol (R07502, EC 5.5.1.24). Catalysed by tocopherol cyclase: 125842392.
(4) gamma-Tocopherol <=> alpha-Tocopherol. S-Adenosyl-L-methionine + gamma-Tocopherol <=> S-Adenosyl-L-homocysteine + alpha-Tocopherol (R07236, EC 2.1.1.95). Catalysed by tocopherol O-methyltransferase: 125842189.
(5) From the product of step 1: 2-Methyl-6-phytylquinol <=> delta-Tocopherol (R07503, EC 5.5.1.24). Catalysed by tocopherol cyclase: 125842392.
(6) delta-Tocopherol <=> beta-Tocopherol. delta-Tocopherol + S-Adenosyl-L-methionine <=> beta-Tocopherol + S-Adenosyl-L-homocysteine (R07504, EC 2.1.1.95). Catalysed by tocopherol O-methyltransferase: 125842189.
(7) From the substrate of step 1: Geranylgeranyl diphosphate + Homogentisate <=> 6-Geranylgeranyl-2-methylbenzene-1,4-diol. Geranylgeranyl diphosphate + Homogentisate <=> Diphosphate + 6-Geranylgeranyl-2-methylbenzene-1,4-diol + CO2 (R10708, EC 2.5.1.116). Catalysed by homogentisate phytyltransferase / homogentisate geranylgeranyltransferase: 125842850, 125877793.
(8) 6-Geranylgeranyl-2-methylbenzene-1,4-diol <=> 6-Geranylgeranyl-2,3-dimethylbenzene-1,4-diol. S-Adenosyl-L-methionine + 6-Geranylgeranyl-2-methylbenzene-1,4-diol <=> S-Adenosyl-L-homocysteine + 6-Geranylgeranyl-2,3-dimethylbenzene-1,4-diol (R10710, EC 2.1.1.295). Catalysed by MPBQ/MSBQ methyltransferase: 125857861, 125871311.
(9) 6-Geranylgeranyl-2,3-dimethylbenzene-1,4-diol <=> gamma-Tocotrienol. gamma-Tocotrienol <=> 6-Geranylgeranyl-2,3-dimethylbenzene-1,4-diol (R10624, EC 5.5.1.24). Catalysed by tocopherol cyclase: 125842392.
(10) gamma-Tocotrienol <=> alpha-Tocotrienol. S-Adenosyl-L-methionine + gamma-Tocotrienol <=> S-Adenosyl-L-homocysteine + alpha-Tocotrienol (R10491, EC 2.1.1.95). Catalysed by tocopherol O-methyltransferase: 125842189.
(11) From the product of step 7: 6-Geranylgeranyl-2-methylbenzene-1,4-diol <=> delta-Tocotrienol. delta-Tocotrienol <=> 6-Geranylgeranyl-2-methylbenzene-1,4-diol (R10623, EC 5.5.1.24). Catalysed by tocopherol cyclase: 125842392.
(12) delta-Tocotrienol <=> beta-Tocotrienol. S-Adenosyl-L-methionine + delta-Tocotrienol <=> S-Adenosyl-L-homocysteine + beta-Tocotrienol (R10492, EC 2.1.1.95). Catalysed by tocopherol O-methyltransferase: 125842189.

Reaction sequence 5 (genes listed for only part of it):
(1) Geranylgeranyl diphosphate <=> Prephytoene diphosphate. 2 Geranylgeranyl diphosphate <=> Diphosphate + Prephytoene diphosphate (R02065, EC 2.5.1.32). Catalysed by 15-cis-phytoene synthase: 125847726, 125858998, 125860211.
(2) Prephytoene diphosphate <=> 15-cis-Phytoene. Prephytoene diphosphate <=> Diphosphate + 15-cis-Phytoene (R04218, EC 2.5.1.32). Catalysed by 15-cis-phytoene synthase: 125847726, 125858998, 125860211.
(3) 15-cis-Phytoene <=> 15,9'-dicis-Phytofluene. 15-cis-Phytoene + Plastoquinone <=> 15,9'-dicis-Phytofluene + Plastoquinol (R09653, EC 1.3.5.5). Catalysed by 15-cis-phytoene desaturase: 125857795.
(4) 15,9'-dicis-Phytofluene <=> 9,15,9'-tricis-zeta-Carotene. 15,9'-dicis-Phytofluene + Plastoquinone <=> 9,15,9'-tricis-zeta-Carotene + Plastoquinol (R09654, EC 1.3.5.5). Catalysed by 15-cis-phytoene desaturase: 125857795.
(5) 9,15,9'-tricis-zeta-Carotene <=> 9,9'-dicis-zeta-Carotene (R09655, EC 5.2.1.12). Catalysed by zeta-carotene isomerase: 125862454.
(6) 9,9'-dicis-zeta-Carotene <=> 7,9,9'-tricis-Neurosporene. 9,9'-dicis-zeta-Carotene + Quinone <=> 7,9,9'-tricis-Neurosporene + Hydroquinone (R09656, EC 1.3.5.6). Catalysed by zeta-carotene desaturase: 125853351.
(7) 7,9,9'-tricis-Neurosporene <=> 7,9,7',9'-tetracis-Lycopene. 7,9,9'-tricis-Neurosporene + Quinone <=> 7,9,7',9'-tetracis-Lycopene + Hydroquinone (R09658, EC 1.3.5.6). Catalysed by zeta-carotene desaturase: 125853351.
(8) 7,9,7',9'-tetracis-Lycopene <=> Lycopene (R07512, EC 5.2.1.13). Catalysed by prolycopene isomerase: 125864929.
(9) From the product of step 2: 15-cis-Phytoene <=> all-trans-Phytofluene. Reaction R09692. No gene is listed for this step.
(10) all-trans-Phytofluene <=> all-trans-zeta-Carotene. all-trans-Phytofluene + Acceptor <=> all-trans-zeta-Carotene + Reduced acceptor (R04787, EC 1.3.5.5). Catalysed by 15-cis-phytoene desaturase: 125857795.
(11) all-trans-zeta-Carotene <=> all-trans-Neurosporene. all-trans-zeta-Carotene + Reduced acceptor + Oxygen <=> all-trans-Neurosporene + 2 H2O + Acceptor (R04798, EC 1.3.5.6). Catalysed by zeta-carotene desaturase: 125853351.
(12) all-trans-Neurosporene <=> Lycopene. all-trans-Neurosporene + Reduced acceptor + Oxygen <=> Lycopene + Acceptor + 2 H2O (R04800, EC 1.3.5.6). Catalysed by zeta-carotene desaturase: 125853351.

Reaction sequence 6:
(1) D-Ribulose 1,5-bisphosphate <=> 2-Phosphoglycolate + 3-Phospho-D-glycerate. D-Ribulose 1,5-bisphosphate + Oxygen <=> 3-Phospho-D-glycerate + 2-Phosphoglycolate (R03140, EC 4.1.1.39). Catalysed by ribulose-bisphosphate carboxylase large chain: rbcL (39717233); ribulose-bisphosphate carboxylase small chain: 125846863, 125848338, 125859406, 125877802.
(2) 2-Phosphoglycolate <=> Glycolate. 2-Phosphoglycolate + H2O <=> Glycolate + Orthophosphate (R01334, EC 3.1.3.18). Catalysed by phosphoglycolate phosphatase: 125845229, 125856641.
(3) Glycolate + Oxygen <=> Glyoxylate + Hydrogen peroxide (R00475, EC 1.1.3.15). Catalysed by (S)-2-hydroxy-acid oxidase: 125842473, 125857672, 125858158, 125858160, 125858161, 125865802, 125875555.
(4) Hydrogen peroxide <=> Oxygen. 2 Hydrogen peroxide <=> Oxygen + 2 H2O (R00009, EC 1.11.1.6). Catalysed by catalase: 125846792, 125854435, 125863053.
(5) From the product of step 3: Glyoxylate + L-Glutamate <=> 2-Oxoglutarate + Glycine. Glycine + 2-Oxoglutarate <=> Glyoxylate + L-Glutamate (R00372, EC 2.6.1.4, 2.6.1.44). Catalysed by alanine-glyoxylate transaminase / (R)-3-amino-2-methylpropionate-pyruvate transaminase: 125854359, 125865502; alanine-glyoxylate transaminase / serine-glyoxylate transaminase / serine-pyruvate transaminase: 125870792; glutamate--glyoxylate aminotransferase: 125841717, 125867774.
  Alternative to step 5: Glyoxylate => Glycine. L-Alanine + Glyoxylate <=> Pyruvate + Glycine (R00369, EC 2.6.1.44). Catalysed by alanine-glyoxylate transaminase / (R)-3-amino-2-methylpropionate-pyruvate transaminase: 125854359, 125865502; alanine-glyoxylate transaminase / serine-glyoxylate transaminase / serine-pyruvate transaminase: 125870792; glutamate--glyoxylate aminotransferase: 125841717, 125867774.
(6) Glycine <=> L-Serine. 5,10-Methylenetetrahydrofolate + Glycine + H2O <=> Tetrahydrofolate + L-Serine (R00945, EC 2.1.2.1). Catalysed by glycine hydroxymethyltransferase: 125841158, 125846354, 125855348, 125862396, 125862588, 125866154, 125866631.
(7) L-Serine + Glyoxylate <=> Hydroxypyruvate + Glycine (R00588, EC 2.6.1.45). Catalysed by alanine-glyoxylate transaminase / serine-glyoxylate transaminase / serine-pyruvate transaminase: 125870792.
(8) Hydroxypyruvate <=> D-Glycerate. D-Glycerate + NAD+ <=> Hydroxypyruvate + NADH + H+ (R01388, EC 1.1.1.29, 1.1.1.81). Catalysed by glycerate dehydrogenase: 125877921; glyoxylate/hydroxypyruvate reductase: 125841260, 125841261, 125862867. Alternatively: D-Glycerate + NADP+ <=> Hydroxypyruvate + NADPH + H+ (R01392, EC 1.1.1.79, 1.1.1.81). Catalysed by glyoxylate/hydroxypyruvate reductase: 125841260, 125841261, 125862867; glyoxylate/succinic semialdehyde reductase: 125860951, 125871923.
(9) D-Glycerate <=> 3-Phospho-D-glycerate. ATP + D-Glycerate <=> ADP + 3-Phospho-D-glycerate (R01514, EC 2.7.1.31). Catalysed by D-glycerate 3-kinase: 125859790.
(10) From the product of step 7: Glycine <=> Ammonia. Glycine + Tetrahydrofolate + NAD+ <=> 5,10-Methylenetetrahydrofolate + Ammonia + CO2 + NADH + H+ (R01221, EC 1.4.1.27). Catalysed by glycine cleavage system P protein (glycine dehydrogenase): 125878526; dihydrolipoyl dehydrogenase: 125851148, 125863255, 125866627, 125869160; glycine cleavage system T protein (aminomethyltransferase): 125846562; glycine cleavage system H protein: 125842558, 125849188, 125875089.

Reaction sequence 7:
(1) Pyruvate <=> (S)-2-Acetolactate. (S)-2-Acetolactate + CO2 <=> 2 Pyruvate (R00226, EC 2.2.1.6). Catalysed by acetolactate synthase I/II/III large subunit: 125857651, 125874212, 125876285; acetolactate synthase I/III small subunit: 125843600, 125848125.
(2) (S)-2-Acetolactate <=> 3-Hydroxy-3-methyl-2-oxobutanoic acid (R05071, EC 1.1.1.86). Catalysed by ketol-acid reductoisomerase: 125869322, 125875841.
(3) 3-Hydroxy-3-methyl-2-oxobutanoic acid <=> (R)-2,3-Dihydroxy-3-methylbutanoate. (R)-2,3-Dihydroxy-3-methylbutanoate + NADP+ <=> 3-Hydroxy-3-methyl-2-oxobutanoic acid + NADPH + H+ (R04440, EC 1.1.1.86). Catalysed by ketol-acid reductoisomerase: 125869322, 125875841.
  Alternative to steps 2-3: (S)-2-Acetolactate => (R)-2,3-Dihydroxy-3-methylbutanoate. (R)-2,3-Dihydroxy-3-methylbutanoate + NADP+ <=> (S)-2-Acetolactate + NADPH + H+ (R04439, EC 1.1.1.86). Catalysed by ketol-acid reductoisomerase: 125869322, 125875841.
(4) (R)-2,3-Dihydroxy-3-methylbutanoate <=> 3-Methyl-2-oxobutanoic acid. (R)-2,3-Dihydroxy-3-methylbutanoate <=> 3-Methyl-2-oxobutanoic acid + H2O (R04441, EC 4.2.1.9). Catalysed by dihydroxy-acid dehydratase: 125852457, 125862291.
(5) 3-Methyl-2-oxobutanoic acid <=> L-Valine. L-Valine + 2-Oxoglutarate <=> 3-Methyl-2-oxobutanoic acid + L-Glutamate (R01214, EC 2.6.1.42). Catalysed by branched-chain amino acid aminotransferase: 125846366, 125855530, 125855531, 125859846, 125863148, 125863149, 125875695.
(6) New starting compound: 2-Oxobutanoate <=> (S)-2-Aceto-2-hydroxybutanoate. Pyruvate + 2-Oxobutanoate <=> (S)-2-Aceto-2-hydroxybutanoate + CO2 (R08648, EC 2.2.1.6). Catalysed by acetolactate synthase I/II/III large subunit: 125857651, 125874212, 125876285; acetolactate synthase I/III small subunit: 125843600, 125848125.
(7) (S)-2-Aceto-2-hydroxybutanoate <=> (R)-3-Hydroxy-3-methyl-2-oxopentanoate (R05069, EC 1.1.1.86). Catalysed by ketol-acid reductoisomerase: 125869322, 125875841.
(8) (R)-3-Hydroxy-3-methyl-2-oxopentanoate <=> (R)-2,3-Dihydroxy-3-methylpentanoate. (R)-2,3-Dihydroxy-3-methylpentanoate + NADP+ <=> (R)-3-Hydroxy-3-methyl-2-oxopentanoate + NADPH + H+ (R05068, EC 1.1.1.86). Catalysed by ketol-acid reductoisomerase: 125869322, 125875841.
(9) (R)-2,3-Dihydroxy-3-methylpentanoate <=> (S)-3-Methyl-2-oxopentanoic acid. (R)-2,3-Dihydroxy-3-methylpentanoate <=> (S)-3-Methyl-2-oxopentanoic acid + H2O (R05070, EC 4.2.1.9). Catalysed by dihydroxy-acid dehydratase: 125852457, 125862291.
(10) (S)-3-Methyl-2-oxopentanoic acid <=> L-Isoleucine. L-Isoleucine + 2-Oxoglutarate <=> (S)-3-Methyl-2-oxopentanoic acid + L-Glutamate (R02199, EC 2.6.1.42). Catalysed by branched-chain amino acid aminotransferase: 125846366, 125855530, 125855531, 125859846, 125863148, 125863149, 125875695.

Reaction sequence 8:
(1) 5-Phospho-alpha-D-ribose 1-diphosphate <=> 1-(5-Phospho-D-ribosyl)-ATP. 1-(5-Phospho-D-ribosyl)-ATP + Diphosphate <=> ATP + 5-Phospho-alpha-D-ribose 1-diphosphate (R01071, EC 2.4.2.17). Catalysed by ATP phosphoribosyltransferase: 125876859.
(2) 1-(5-Phospho-D-ribosyl)-ATP <=> Phosphoribosyl-AMP. 1-(5-Phospho-D-ribosyl)-ATP + H2O <=> Phosphoribosyl-AMP + Diphosphate (R04035, EC 3.6.1.31). Catalysed by phosphoribosyl-AMP cyclohydrolase / phosphoribosyl-ATP pyrophosphohydrolase: 125863161.
(3) Phosphoribosyl-AMP <=> 5-(5-Phospho-D-ribosylaminoformimino)-1-(5-phosphoribosyl)-imidazole-4-carboxamide. Phosphoribosyl-AMP + H2O <=> 5-(5-Phospho-D-ribosylaminoformimino)-1-(5-phosphoribosyl)-imidazole-4-carboxamide (R04037, EC 3.5.4.19). Catalysed by phosphoribosyl-AMP cyclohydrolase / phosphoribosyl-ATP pyrophosphohydrolase: 125863161.
(4) 5-(5-Phospho-D-ribosylaminoformimino)-1-(5-phosphoribosyl)-imidazole-4-carboxamide <=> N-(5'-Phospho-D-1'-ribulosylformimino)-5-amino-1-(5''-phospho-D-ribosyl)-4-imidazolecarboxamide (R04640, EC 5.3.1.16). Catalysed by phosphoribosylformimino-5-aminoimidazole carboxamide ribotide isomerase: 125869120.
(5) N-(5'-Phospho-D-1'-ribulosylformimino)-5-amino-1-(5''-phospho-D-ribosyl)-4-imidazolecarboxamide <=> D-erythro-1-(Imidazol-4-yl)glycerol 3-phosphate. N-(5'-Phospho-D-1'-ribulosylformimino)-5-amino-1-(5''-phospho-D-ribosyl)-4-imidazolecarboxamide + L-Glutamine <=> D-erythro-1-(Imidazol-4-yl)glycerol 3-phosphate + 1-(5'-Phosphoribosyl)-5-amino-4-imidazolecarboxamide + L-Glutamate (R04558, EC 4.3.2.10). Catalysed by imidazole glycerol-phosphate synthase: 125876081.
(6) D-erythro-1-(Imidazol-4-yl)glycerol 3-phosphate <=> 3-(Imidazol-4-yl)-2-oxopropyl phosphate. D-erythro-1-(Imidazol-4-yl)glycerol 3-phosphate <=> 3-(Imidazol-4-yl)-2-oxopropyl phosphate + H2O (R03457, EC 4.2.1.19). Catalysed by imidazoleglycerol-phosphate dehydratase: 125870807.
(7) 3-(Imidazol-4-yl)-2-oxopropyl phosphate <=> L-Histidinol phosphate. L-Histidinol phosphate + 2-Oxoglutarate <=> 3-(Imidazol-4-yl)-2-oxopropyl phosphate + L-Glutamate (R03243, EC 2.6.1.9). Catalysed by histidinol-phosphate aminotransferase: 125845541, 125854984.
(8) L-Histidinol phosphate <=> L-Histidinol. L-Histidinol phosphate + H2O <=> L-Histidinol + Orthophosphate (R03013, EC 3.1.3.15). Catalysed by inositol-phosphate phosphatase / L-galactose 1-phosphate phosphatase / histidinol-phosphatase: 125856179, 125873217.
(9) L-Histidinol <=> L-Histidinal. L-Histidinol + NAD+ <=> L-Histidinal + NADH + H+ (R03012, EC 1.1.1.23). Catalysed by histidinol dehydrogenase: 125849379.
(10) L-Histidinal <=> L-Histidine. L-Histidinal + H2O + NAD+ <=> L-Histidine + NADH + H+ (R01163, EC 1.1.1.23). Catalysed by histidinol dehydrogenase: 125849379.

Reaction sequence 9:
(1) L-Glutamate <=> L-Glutamyl-tRNA(Glu). tRNA(Glu) + L-Glutamate + ATP <=> L-Glutamyl-tRNA(Glu) + Diphosphate + AMP (R05578, EC 6.1.1.17). Catalysed by glutamyl-tRNA synthetase: 125862624, 125877674.
(2) L-Glutamyl-tRNA(Glu) <=> (S)-4-Amino-5-oxopentanoate. L-Glutamyl-tRNA(Glu) + NADPH + H+ <=> (S)-4-Amino-5-oxopentanoate + tRNA(Glu) + NADP+ (R04109, EC 1.2.1.70). Catalysed by glutamyl-tRNA reductase: 125857029, 125861456, 125875781.
(3) (S)-4-Amino-5-oxopentanoate <=> 5-Aminolevulinate. 5-Aminolevulinate <=> (S)-4-Amino-5-oxopentanoate (R02272, EC 5.4.3.8). Catalysed by glutamate-1-semialdehyde 2,1-aminomutase: 125846956.
(4) 5-Aminolevulinate <=> Porphobilinogen. 2 5-Aminolevulinate <=> Porphobilinogen + 2 H2O (R00036, EC 4.2.1.24). Catalysed by porphobilinogen synthase: 125878495.
(5) Porphobilinogen <=> Hydroxymethylbilane. 4 Porphobilinogen + H2O <=> Hydroxymethylbilane + 4 Ammonia (R00084, EC 2.5.1.61). Catalysed by hydroxymethylbilane synthase: 125876280.
(6) Hydroxymethylbilane <=> Uroporphyrinogen III. Hydroxymethylbilane <=> Uroporphyrinogen III + H2O (R03165, EC 4.2.1.75). Catalysed by uroporphyrinogen-III synthase: 125855292.
(7) Uroporphyrinogen III <=> Coproporphyrinogen III. Uroporphyrinogen III <=> Coproporphyrinogen III + 4 CO2 (R03197, EC 4.1.1.37). Catalysed by uroporphyrinogen decarboxylase: 125851136, 125865694, 125872908.
(8) Coproporphyrinogen III <=> Protoporphyrinogen IX. Coproporphyrinogen III + Oxygen <=> Protoporphyrinogen IX + 2 CO2 + 2 H2O (R03220, EC 1.3.3.3). Catalysed by coproporphyrinogen III oxidase: 125849949, 125864982.
(9) Protoporphyrinogen IX <=> Protoporphyrin. Protoporphyrinogen IX + 3 Oxygen <=> Protoporphyrin + 3 Hydrogen peroxide (R03222, EC 1.3.3.4). Catalysed by protoporphyrinogen/coproporphyrinogen III oxidase: 125859545, 125865850.
(10) Protoporphyrin <=> Heme. Protoporphyrin + Fe2+ <=> Heme + 2 H+ (R00310, EC 4.98.1.1). Catalysed by protoporphyrin/coproporphyrin ferrochelatase: 125841159, 125866817.

Reaction sequence 10:
(1) Chorismate <=> Isochorismate (R01717, EC 5.4.4.2). Catalysed by menaquinone-specific isochorismate synthase: 125874570, 125874571; isochorismate synthase / 2-succinyl-5-enolpyruvyl-6-hydroxy-3-cyclohexene-1-carboxylate synthase / 2-succinyl-6-hydroxy-2,4-cyclohexadiene-1-carboxylate synthase / o-succinylbenzoate synthase: 125856412.
(2) Isochorismate <=> 2-Succinyl-5-enolpyruvyl-6-hydroxy-3-cyclohexene-1-carboxylate. Isochorismate + 2-Oxoglutarate <=> 2-Succinyl-5-enolpyruvyl-6-hydroxy-3-cyclohexene-1-carboxylate + CO2 (R08165, EC 2.2.1.9). Catalysed by isochorismate synthase / 2-succinyl-5-enolpyruvyl-6-hydroxy-3-cyclohexene-1-carboxylate synthase / 2-succinyl-6-hydroxy-2,4-cyclohexadiene-1-carboxylate synthase / o-succinylbenzoate synthase: 125856412.

This pathway is Biosynthesis of secondary metabolites - Solanum stenotomum.
KEGG pathway sstn01110
Class: Pathway map
